Fatty acid biosynthesis in Thermoanaerobacter wiegelii Rt8.B1
Subsystem of Path2Models BMID000000141613, a genome-scale metabolic model of Thermoanaerobacter wiegelii Rt8.B1. It holds 42 reactions and 10 genes.
The model assigns no subsystems; reactions are grouped by the KEGG pathway of their KEGG reaction, so a group may be only a fragment of its pathway. Arrows are two-way because the pipeline did not curate directions.

1. Hexadecanoyl-[acyl-carrier protein]:malonyl-CoA C-acyltransferase(decarboxylating, oxoacyl- and enoyl-reducing), EC 1.3.1.9, 2.3.1.86
   H(+) + NADH(2-) + trans-Hexadec-2-enoyl-[acp] ⇌ NAD(+) + palmitoyl-[acyl-carrier protein]  (intracellular)
   Genes: Thewi_1429

2. R07762, EC 2.3.1.179, 2.3.1.199, 2.3.1.41
   CO(2) + 3-Oxostearoyl-[acp] + holo-[acyl-carrier protein] ⇌ carboxyacetyl-[acyl-carrier protein] + palmitoyl-[acyl-carrier protein]  (intracellular)
   Genes: Thewi_1425

3. Hexadecanoyl-[acyl-carrier protein:malonyl-CoA C-acyltransferase(decarboxylating, oxoacyl- and enoyl-reducing and thioester-hydrolysing), EC 1.3.1.10, 2.3.1.85
   H(+) + trans-Hexadec-2-enoyl-[acp] + NADPH ⇌ NADP(+) + palmitoyl-[acyl-carrier protein]  (intracellular)
   Genes: Thewi_1429

4. R07763, EC 1.1.1.100
   H(+) + 3-Oxostearoyl-[acp] + NADPH ⇌ 3-Hydroxyoctadecanoyl-[acp] + NADP(+)  (intracellular)
   Genes: Thewi_0068 or Thewi_1427

5. R07764, EC 4.2.1.134
   H2O + (2E)-Octadecenoyl-[acp] ⇌ 3-Hydroxyoctadecanoyl-[acp]  (intracellular)
   Genes: Thewi_0181

6. (3R)-3-Hydroxypalmitoyl-[acyl-carrier-protein]:NADP+ oxidoreductase, EC 1.1.1.100, 2.3.1.85, 2.3.1.86
   H(+) + 3-oxopalmitoyl-[acyl-carrier protein] + NADPH ⇌ (3R)-3-Hydroxypalmitoyl-[acyl-carrier protein] + NADP(+)  (intracellular)
   Genes: Thewi_0068 or Thewi_1427

7. (3R)-3-Hydroxypalmitoyl-[acyl-carrier-protein] hydro-lyase, EC 2.3.1.85, 2.3.1.86, 4.2.1.59, 4.2.1.61
   H2O + trans-Hexadec-2-enoyl-[acp] ⇌ (3R)-3-Hydroxypalmitoyl-[acyl-carrier protein]  (intracellular)
   Genes: Thewi_0181

8. (3R)-3-Hydroxytetradecanoyl-[acyl-carrier-protein]:NADP+ oxidoreductase, EC 1.1.1.100, 2.3.1.85, 2.3.1.86
   H(+) + 3-Oxotetradecanoyl-[acp] + NADPH ⇌ (3R)-3-Hydroxytetradecanoyl-[acyl-carrier protein] + NADP(+)  (intracellular)
   Genes: Thewi_0068 or Thewi_1427

9. (3R)-3-Hydroxypalmitoyl-[acyl-carrier-protein] hydro-lyase, EC 2.3.1.85, 2.3.1.86, 4.2.1.59, 4.2.1.61
   H2O + trans-Tetradec-2-enoyl-[acp] ⇌ (3R)-3-Hydroxytetradecanoyl-[acyl-carrier protein]  (intracellular)
   Genes: Thewi_0181

10. (3R)-3-Hydroxydodecanoyl-[acyl-carrier-protein]:NADP+ oxidoreductase, EC 1.1.1.100, 2.3.1.85, 2.3.1.86
   H(+) + 3-Oxododecanoyl-[acp] + NADPH ⇌ (R)-3-Hydroxydodecanoyl-[acp] + NADP(+)  (intracellular)
   Genes: Thewi_0068 or Thewi_1427

11. (3R)-3-Hydroxybutanoyl-[acyl-carrier-protein] hydro-lyase, EC 2.3.1.85, 2.3.1.86, 4.2.1.58, 4.2.1.59, 4.2.1.60, 4.2.1.61
   H2O + trans-Dodec-2-enoyl-[acp] ⇌ (R)-3-Hydroxydodecanoyl-[acp]  (intracellular)
   Genes: Thewi_0181

12. (3R)-3-Hydroxydecanoyl-[acyl-carrier-protein]:NADP+ oxidoreductase, EC 1.1.1.100, 2.3.1.85, 2.3.1.86
   H(+) + 3-Oxodecanoyl-[acp] + NADPH ⇌ (3R)-3-Hydroxydecanoyl-[acyl-carrier protein] + NADP(+)  (intracellular)
   Genes: Thewi_0068 or Thewi_1427

13. (3R)-3-Hydroxybutanoyl-[acyl-carrier-protein] hydro-lyase, EC 2.3.1.85, 2.3.1.86, 4.2.1.58, 4.2.1.59, 4.2.1.60, 4.2.1.61
   H2O + trans-Dec-2-enoyl-[acp] ⇌ (3R)-3-Hydroxydecanoyl-[acyl-carrier protein]  (intracellular)
   Genes: Thewi_0181

14. (3R)-3-Hydroxyoctanoyl-[acyl-carrier-protein]:NADP+ oxidoreductase, EC 1.1.1.100, 2.3.1.85, 2.3.1.86
   H(+) + 3-Oxooctanoyl-[acp] + NADPH ⇌ (3R)-3-Hydroxyoctanoyl-[acyl-carrier protein] + NADP(+)  (intracellular)
   Genes: Thewi_0068 or Thewi_1427

15. (3R)-3-Hydroxybutanoyl-[acyl-carrier-protein] hydro-lyase, EC 2.3.1.85, 2.3.1.86, 4.2.1.58, 4.2.1.59, 4.2.1.61
   H2O + trans-Oct-2-enoyl-[acp] ⇌ (3R)-3-Hydroxyoctanoyl-[acyl-carrier protein]  (intracellular)
   Genes: Thewi_0181

16. (3R)-3-Hydroxyhexanoyl-[acyl-carrier-protein]:NADP+ oxidoreductase, EC 1.1.1.100, 2.3.1.85, 2.3.1.86
   H(+) + 3-Oxohexanoyl-[acp] + NADPH ⇌ (R)-3-Hydroxyhexanoyl-[acp] + NADP(+)  (intracellular)
   Genes: Thewi_0068 or Thewi_1427

17. (3R)-3-Hydroxybutanoyl-[acyl-carrier-protein] hydro-lyase, EC 2.3.1.85, 2.3.1.86, 4.2.1.58, 4.2.1.59
   H2O + trans-Hex-2-enoyl-[acp] ⇌ (R)-3-Hydroxyhexanoyl-[acp]  (intracellular)
   Genes: Thewi_0181

18. (3R)-3-Hydroxybutanoyl-[acyl-carrier protein]:NADP+ oxidoreductase, EC 1.1.1.100, 2.3.1.85, 2.3.1.86
   H(+) + acetoacetyl-[acyl-carrier protein] + NADPH ⇌ NADP(+) + (3R)-3-Hydroxybutanoyl-[acyl-carrier protein]  (intracellular)
   Genes: Thewi_0068 or Thewi_1427

19. (3R)-3-Hydroxybutanoyl-[acyl-carrier-protein] hydro-lyase, EC 4.2.1.58, 4.2.1.59
   H2O + But-2-enoyl-[acyl-carrier protein] ⇌ (3R)-3-Hydroxybutanoyl-[acyl-carrier protein]  (intracellular)
   Genes: Thewi_0181

20. Tetradecanoyl-[acyl-carrier protein]:malonyl-CoA C-acyltransferase(decarboxylating, oxoacyl- and enoyl-reducing and thioester-hydrolysing), EC 1.3.1.10, 2.3.1.85
   H(+) + trans-Tetradec-2-enoyl-[acp] + NADPH ⇌ NADP(+) + myristoyl-[acyl-carrier protein]  (intracellular)
   Genes: Thewi_1429

21. Tetradecanoyl-[acyl-carrier protein]:malonyl-CoA C-acyltransferase(decarboxylating, oxoacyl- and enoyl-reducing), EC 1.3.1.9, 2.3.1.86
   H(+) + NADH(2-) + trans-Tetradec-2-enoyl-[acp] ⇌ myristoyl-[acyl-carrier protein] + NAD(+)  (intracellular)
   Genes: Thewi_1429

22. Tetradecanoyl-[acyl-carrier protein]:malonyl-[acyl-carrier-protein] C-acyltransferase (decarboxylating), EC 2.3.1.179, 2.3.1.180, 2.3.1.41, 2.3.1.85, 2.3.1.86
   CO(2) + 3-oxopalmitoyl-[acyl-carrier protein] + holo-[acyl-carrier protein] ⇌ carboxyacetyl-[acyl-carrier protein] + myristoyl-[acyl-carrier protein]  (intracellular)
   Genes: Thewi_1425

23. Acyl-[acyl-carrier-protein]:malonyl-[acyl-carrier-protein] C-acyltransferase (decarboxylating), EC 2.3.1.179, 2.3.1.180, 2.3.1.41, 2.3.1.85, 2.3.1.86
   acetyl-[acyl-carrier protein] + carboxyacetyl-[acyl-carrier protein] ⇌ acetoacetyl-[acyl-carrier protein] + CO(2) + holo-[acyl-carrier protein]  (intracellular)
   Genes: Thewi_0631 or Thewi_0635 or Thewi_1430 or Thewi_1425

24. acetyl-CoA:[acyl-carrier-protein] S-acetyltransferase, EC 2.3.1.179, 2.3.1.180, 2.3.1.38, 2.3.1.41, 2.3.1.85, 2.3.1.86
   CoA + acetyl-[acyl-carrier protein] ⇌ acetyl-CoA(4-) + holo-[acyl-carrier protein]  (intracellular)
   Genes: Thewi_0631 or Thewi_0635 or Thewi_1430

25. dodecanoyl-[acyl-carrier-protein]:malonyl-[acyl-carrier-protein] C-acyltransferase (decarboxylating), EC 2.3.1.179, 2.3.1.180, 2.3.1.41, 2.3.1.85, 2.3.1.86
   CO(2) + 3-Oxotetradecanoyl-[acp] + holo-[acyl-carrier protein] ⇌ carboxyacetyl-[acyl-carrier protein] + a dodecanoyl-[acp]  (intracellular)
   Genes: Thewi_1425

26. Dodecanoyl-[acyl-carrier protein]:malonyl-CoA C-acyltransferase(decarboxylating, oxoacyl- and enoyl-reducing), EC 1.3.1.9, 2.3.1.86
   H(+) + NADH(2-) + trans-Dodec-2-enoyl-[acp] ⇌ a dodecanoyl-[acp] + NAD(+)  (intracellular)
   Genes: Thewi_1429

27. Dodecanoyl-[acyl-carrier protein]: malonyl-CoA C-acyltransferase(decarboxylating, oxoacyl- and enoyl-reducing and thioester-hydrolysing), EC 1.3.1.10, 2.3.1.85
   H(+) + trans-Dodec-2-enoyl-[acp] + NADPH ⇌ NADP(+) + a dodecanoyl-[acp]  (intracellular)
   Genes: Thewi_1429

28. Decanoyl-[acyl-carrier protein]:malonyl-CoA C-acyltransferase(decarboxylating, oxoacyl- and enoyl-reducing and thioester-hydrolysing), EC 1.3.1.10, 2.3.1.85
   H(+) + trans-Dec-2-enoyl-[acp] + NADPH ⇌ decanoyl-[acyl-carrier protein] + NADP(+)  (intracellular)
   Genes: Thewi_1429

29. Decanoyl-[acyl-carrier protein]:malonyl-CoA C-acyltransferase(decarboxylating, oxoacyl- and enoyl-reducing), EC 1.3.1.9, 2.3.1.86
   H(+) + NADH(2-) + trans-Dec-2-enoyl-[acp] ⇌ decanoyl-[acyl-carrier protein] + NAD(+)  (intracellular)
   Genes: Thewi_1429

30. Decanoyl-[acyl-carrier protein]:malonyl-[acyl-carrier-protein] C-acyltransferase (decarboxylating), EC 2.3.1.179, 2.3.1.180, 2.3.1.41, 2.3.1.85, 2.3.1.86
   CO(2) + 3-Oxododecanoyl-[acp] + holo-[acyl-carrier protein] ⇌ decanoyl-[acyl-carrier protein] + carboxyacetyl-[acyl-carrier protein]  (intracellular)
   Genes: Thewi_1425

31. Octanoyl-[acyl-carrier protein]:malonyl-[acyl-carrier-protein] C-acyltransferase (decarboxylating), EC 2.3.1.179, 2.3.1.180, 2.3.1.41, 2.3.1.85, 2.3.1.86
   CO(2) + 3-Oxodecanoyl-[acp] + holo-[acyl-carrier protein] ⇌ carboxyacetyl-[acyl-carrier protein] + octanoyl-[acyl-carrier protein]  (intracellular)
   Genes: Thewi_1425

32. hexanoyl-[acyl-carrier protein]:malonyl-[acyl-carrier-protein] C-acyltransferase (decarboxylating), EC 2.3.1.179, 2.3.1.180, 2.3.1.41, 2.3.1.85, 2.3.1.86
   CO(2) + 3-Oxooctanoyl-[acp] + holo-[acyl-carrier protein] ⇌ carboxyacetyl-[acyl-carrier protein] + Hexanoyl-[acp]  (intracellular)
   Genes: Thewi_1425

33. Hexanoyl-[acyl-carrier protein]:malonyl-CoA C-acyltransferase(decarboxylating, oxoacyl- and enoyl-reducing), EC 1.3.1.9, 2.3.1.86
   H(+) + NADH(2-) + trans-Hex-2-enoyl-[acp] ⇌ Hexanoyl-[acp] + NAD(+)  (intracellular)
   Genes: Thewi_1429

34. Hexanoyl-[acyl-carrier protein]:oxoacyl- and enoyl-reducing and thioester-hydrolysing), EC 1.3.1.10, 2.3.1.85
   H(+) + trans-Hex-2-enoyl-[acp] + NADPH ⇌ Hexanoyl-[acp] + NADP(+)  (intracellular)
   Genes: Thewi_1429

35. Octanoyl-[acyl-carrier protein]:malonyl-CoA C-acyltransferase(decarboxylating, oxoacyl- and enoyl-reducing and thioester-hydrolysing), EC 1.3.1.10, 2.3.1.85
   H(+) + trans-Oct-2-enoyl-[acp] + NADPH ⇌ NADP(+) + octanoyl-[acyl-carrier protein]  (intracellular)
   Genes: Thewi_1429

36. Butyryl-[acyl-carrier protein]:malonyl-CoA C-acyltransferase(decarboxylating, oxoacyl- and enoyl-reducing and thioester-hydrolysing), EC 1.3.1.10
   H(+) + But-2-enoyl-[acyl-carrier protein] + NADPH ⇌ Butyryl-[acp] + NADP(+)  (intracellular)
   Genes: Thewi_1429

37. Butyryl-[acyl-carrier protein]:malonyl-CoA C-acyltransferase(decarboxylating, oxoacyl- and enoyl-reducing), EC 1.3.1.9, 2.3.1.86
   H(+) + NADH(2-) + But-2-enoyl-[acyl-carrier protein] ⇌ Butyryl-[acp] + NAD(+)  (intracellular)
   Genes: Thewi_1429

38. butyryl-[acyl-carrier protein]:malonyl-[acyl-carrier-protein] C-acyltransferase (decarboxylating), EC 2.3.1.179, 2.3.1.180, 2.3.1.41, 2.3.1.85, 2.3.1.86
   CO(2) + 3-Oxohexanoyl-[acp] + holo-[acyl-carrier protein] ⇌ carboxyacetyl-[acyl-carrier protein] + Butyryl-[acp]  (intracellular)
   Genes: Thewi_1425

39. Malonyl-CoA:[acyl-carrier-protein] S-malonyltransferase, EC 2.3.1.0, 2.3.1.39, 2.3.1.85, 2.3.1.86
   CoA + carboxyacetyl-[acyl-carrier protein] ⇌ malonyl-CoA(5-) + holo-[acyl-carrier protein]  (intracellular)
   Genes: Thewi_1428

40. Octanoyl-[acyl-carrier protein]:malonyl-CoA C-acyltransferase(decarboxylating, oxoacyl- and enoyl-reducing), EC 1.3.1.9, 2.3.1.86
   H(+) + NADH(2-) + trans-Oct-2-enoyl-[acp] ⇌ NAD(+) + octanoyl-[acyl-carrier protein]  (intracellular)
   Genes: Thewi_1429

41. R07765, EC 1.3.1.93
   H(+) + NADH(2-) + (2E)-Octadecenoyl-[acp] ⇌ Octadecanoyl-[acyl-carrier protein] + NAD(+)  (intracellular)
   Genes: Thewi_1429

42. Palmitate:CoA ligase (AMP-forming), EC 6.2.1.12, 6.2.1.3
   diphosphate(3-) + AMP + palmitoyl-CoA ⇌ palmitate + CoA + ATP  (intracellular)
   Genes: Thewi_1933